Lactobacillus parabuchneri strain FAM23169 (Tjmoutinho/Lactobacillus): Glycolysis / Gluconeogenesis
Organism: Lentilactobacillus parabuchneri
21 reactions and 31 genes.
The model file names no subsystems; reactions are grouped by the subsystem or pathway that their identifiers have in BiGG, VMH, KEGG or MetaCyc, so a group may be only a fragment of its pathway.

reaction | equation | compartment | EC | gene rule | PMID
ITP:oxaloacetate carboxy-lyase (adding ITP; phosphoenolpyruvate-forming) | Oxaloacetate + ITP <-> CO2 + Phosphoenolpyruvate + IDP | cytosol | 4.1.1.32 | 152331_._28_._peg_._2268 | -
ATP:pyruvate 2-O-phosphotransferase | ATP + Pyruvate <-> ADP + Phosphoenolpyruvate + H+ | cytosol | 2.7.1.40 | 152331_._28_._peg_._2374 | -
2-phospho-D-glycerate hydro-lyase (phosphoenolpyruvate-forming) | 2-Phospho-D-glycerate <-> H2O + Phosphoenolpyruvate | cytosol | 4.2.1.11 | 152331_._28_._peg_._1979 | -
Salicin 6-phosphate glucohydrolase | H2O + Salicin-6P -> beta-D-Glucose 6-phosphate + Saligenin | cytosol | 3.2.1.86 | 152331_._28_._peg_._2560 or 152331_._28_._peg_._2560 | -
beta-D-Glucose 6-phosphate ketol-isomerase | beta-D-Glucose 6-phosphate <-> D-fructose-6-phosphate | cytosol | 5.3.1.9 | 152331_._28_._peg_._1085 | -
ATP:beta-D-glucose 6-phosphotransferase | ATP + beta-D-Glucose <-> ADP + H+ + beta-D-Glucose 6-phosphate | cytosol | 2.7.1.1, 2.7.1.2 | 152331_._28_._peg_._2239 | -
alpha-D-Glucose 6-phosphate ketol-isomerase | D-glucose-6-phosphate <-> beta-D-Glucose 6-phosphate | cytosol | 5.1.3.15, 5.3.1.9 | 152331_._28_._peg_._1085 | -
D-Glyceraldehyde-3-phosphate:NAD+ oxidoreductase(phosphorylating) | NAD + Phosphate + Glyceraldehyde3-phosphate <-> NADH + H+ + 1,3-Bisphospho-D-glycerate | cytosol | 1.2.1.12, 1.2.1.59 | 152331_._28_._peg_._1250 or 152331_._28_._peg_._1976 | -
ATP:3-phospho-D-glycerate 1-phosphotransferase | ATP + 3-Phosphoglycerate <-> ADP + 1,3-Bisphospho-D-glycerate | cytosol | 2.7.2.3 | 152331_._28_._peg_._1977 | -
GTP:oxaloacetate carboxy-lyase (adding GTP;phosphoenolpyruvate-forming) | Oxaloacetate + GTP -> CO2 + GDP + Phosphoenolpyruvate | cytosol | 4.1.1.32 | 152331_._28_._peg_._2268 | -
(S)-Lactate:NAD+ oxidoreductase | NAD + L-Lactate <-> NADH + Pyruvate + H+ | cytosol | 1.1.1.27 | (152331_._28_._peg_._1782 or 152331_._28_._peg_._627 or 152331_._28_._peg_._631) or (152331_._28_._peg_._1782 or 152331_._28_._peg_._627 or 152331_._28_._peg_._631) | -
pyruvate:thiamin diphosphate acetaldehydetransferase (decarboxylating) | Pyruvate + TPP + H+ -> CO2 + 2-Hydroxyethyl-ThPP | cytosol | 1.2.4.1, 2.2.1.6, 4.1.1.1 | 152331_._28_._peg_._906 or (152331_._28_._peg_._160 and 152331_._28_._peg_._161) | -
2-(alpha-Hydroxyethyl)thiamine diphosphate:lipoamide | Lipoamide + 2-Hydroxyethyl-ThPP <-> TPP + S-Acetyldihydrolipoamide | cytosol | 1.2.4.1 | 152331_._28_._peg_._160 and 152331_._28_._peg_._161 | -
acetyl-CoA:enzyme N6-(dihydrolipoyl)lysine S-acetyltransferase | Acetyl-CoA + Dihydrolipoamide <-> CoA + S-Acetyldihydrolipoamide | cytosol | 2.3.1.12 | 152331_._28_._peg_._159 | -
D-glyceraldehyde-3-phosphate aldose-ketose-isomerase | Glyceraldehyde3-phosphate <-> Glycerone-phosphate | cytosol | 5.3.1.1 | 152331_._28_._peg_._1978 | -
D-Glucose-1-phosphate:D-glucose-1-phosphate 6-phosphotransferase | 2 H+ + 2 Glucose-1-phosphate <-> D-Glucose + alpha-D-glucose-1,6-biphosphate | cytosol | 2.7.1.41 | 152331_._28_._peg_._256 or 152331_._28_._peg_._283 or 152331_._28_._peg_._896 | -
D-glucose 1-epimerase | D-Glucose <-> beta-D-Glucose | cytosol | 5.1.3.3 | 152331_._28_._peg_._2710 | -
Arbutin 6-phosphate glucohydrolase | H2O + Arbutin-6P -> Quinol + beta-D-Glucose 6-phosphate | cytosol | 3.2.1.86 | 152331_._28_._peg_._2560 or 152331_._28_._peg_._2560 | -
2-Phospho-D-glycerate 2,3-phosphomutase | 2-Phospho-D-glycerate <-> 3-Phosphoglycerate | cytosol | 5.4.2.1, 5.4.2.11, 5.4.2.12 | 152331_._28_._peg_._1887 or 152331_._28_._peg_._304 | -
Ethanol:NAD+ oxidoreductase | NAD + Ethanol <-> NADH + H+ + Acetaldehyde | cytosol | 1.1.1.1, 1.1.1.71 | (152331_._28_._peg_._1177 or 152331_._28_._peg_._1559 or 152331_._28_._peg_._1970 or 152331_._28_._peg_._2218 or 152331_._28_._peg_._79) or (152331_._28_._peg_._1177 or 152331_._28_._peg_._1559 or 152331_._28_._peg_._1970 or 152331_._28_._peg_._2218 or 152331_._28_._peg_._79) | -
alpha-D-Glucose 1-phosphate 1,6-phosphomutase | Glucose-1-phosphate <-> D-glucose-6-phosphate | cytosol | 5.4.2.2, 5.4.2.5 | 152331_._28_._peg_._1263 or (152331_._28_._peg_._2037 or 152331_._28_._peg_._2709) | -

Genes: 152331_._28_._peg_._160, 152331_._28_._peg_._161, 152331_._28_._peg_._2268, 152331_._28_._peg_._2374, 152331_._28_._peg_._2560, 152331_._28_._peg_._1250, 152331_._28_._peg_._1976, 152331_._28_._peg_._1085, 152331_._28_._peg_._1782, 152331_._28_._peg_._627, 152331_._28_._peg_._631, 152331_._28_._peg_._1978, 152331_._28_._peg_._159, 152331_._28_._peg_._2239, 152331_._28_._peg_._256, 152331_._28_._peg_._283, 152331_._28_._peg_._896, 152331_._28_._peg_._1977, 152331_._28_._peg_._1887, 152331_._28_._peg_._304, 152331_._28_._peg_._1177, 152331_._28_._peg_._1559, 152331_._28_._peg_._1970, 152331_._28_._peg_._2218, 152331_._28_._peg_._79, 152331_._28_._peg_._906, 152331_._28_._peg_._1979, 152331_._28_._peg_._1263, 152331_._28_._peg_._2037, 152331_._28_._peg_._2709, 152331_._28_._peg_._2710